One subsystem of 1747.94 (emmamglass/Bacterial_Pathogens_GENRE_Database), a genome-scale metabolic model of Cutibacterium acnes: 22 reactions and 37 genes.
The model file names no subsystems; reactions are grouped by the subsystem or pathway that their identifiers have in BiGG, VMH, KEGG or MetaCyc, so a group may be only a fragment of its pathway.
The model names genes by KEGG entries, such as pfre:RM25_0434. These are probably homologs, not this organism's own genes.

- GLUM + ATP ⇌ D-Glucosamine phosphate + ADP + H+ in the cytosol. Atp:D-Glucosamine 6-Phosphotransferase (EC 2.7.1.1, 2.7.1.8), encoded by pfre:RM25_0434 or cacn:RN83_06085.
- N-Acetyl-D-glucosamine 6-phosphate + H2O ⇌ Acetate + D-Glucosamine phosphate in the cytosol. N-Acetyl-D-glucosamine-6-phosphate amidohydrolase (EC 3.5.1.25), encoded by sgd:ELQ87_21365 or pad:TIIST44_07175.
- Chitin + H2O ⇌ Chitosan + Acetate + H+ in the cytosol. Chitin Amidohydrolase (EC 3.5.1.41), encoded by bcr:BCAH187_A1959 or btk:BT9727_1808.
- H2O + D-Glucosamine phosphate ⇌ NH3 + 6-O-phosphonato-beta-D-fructofuranose in the cytosol. D-Glucosamine-6-Phosphate Aminohydrolase (Ketol Isomerizing) (EC 3.5.99.6), encoded by pac:PPA0476.
- D-Glucosamine phosphate ⇌ D-Glucosamine1-phosphate in the cytosol. Phosphoglucosamine Mutase (EC 5.4.2.10), encoded by pac:PPA1801.
- D-Glucosamine1-phosphate + Acetyl-CoA → CoA + H+ + N-Acetyl-D-glucosamine1-phosphate in the cytosol. Glucosamine-1-Phosphate N-Acetyltransferase (EC 2.3.1.157), encoded by pad:TIIST44_07430.
- UTP + N-Acetyl-D-glucosamine1-phosphate ⇌ PPi + UDP-N-acetylglucosamine in the cytosol. Udp-N-Acetylglucosamine Diphosphorylase (EC 2.7.7.23), encoded by pac:PPA0922 or pad:TIIST44_07430.
- UDP-N-acetylglucosamine ⇌ UDP-N-acetyl-D-mannosamine in the cytosol. UDP-N-acetyl-D-glucosamine 2-epimerase (EC 5.1.3.14), encoded by pad:TIIST44_05395.
- H2O + 2 NAD + UDP-N-acetylglucosamine ⇌ UDP-N-acetyl-D-glucosaminouronate + 2 NADH + 3 H+ in the cytosol. UDP-N-acetyl-D-glucosamine:NAD+ 6-oxidoreductase (EC 1.1.1.136), encoded by pad:TIIST44_05380.
- UDP-N-acetylglucosamine + Phosphoenolpyruvate → UDP-N-acetylglucosamine enolpyruvate + Phosphate in the cytosol. Phosphoenolpyruvate:Udp-N-Acetyl-D-Glucosamine 1-Carboxyvinyl-Transferase (EC 2.5.1.7), encoded by pad:TIIST44_08485.
- NADP + UDP-MurNAc ⇌ UDP-N-acetylglucosamine enolpyruvate + NADPH + H+ in the cytosol. UDP-N-acetylmuramate:NADP+ oxidoreductase (EC 1.1.1.158, 1.3.1.98), encoded by pad:TIIST44_02255.
- UDP-MurNAc + NAD ⇌ NADH + H+ + UDP-N-acetylglucosamine enolpyruvate in the cytosol. UDP-N-acetylmuramate:NADP+ oxidoreductase (EC 1.1.1.158, 1.3.1.98), encoded by pad:TIIST44_02255.
- Chitobiose + H2O ⇌ 2 N-Acetyl-beta-D-glucosamine in the cytosol. chitobiose N-acetylglucosaminohydrolase (EC 3.2.1.52), encoded by pad:TIIST44_01915 or pad:TIIST44_04955 or psei:GCE65_03260 or air:NCTC12972_01684 or gdj:Gdia_1396 or arac:E0W69_018990 or stv:V470_10735 or pac:PPA1820 or pad:TIIST44_03565 or pac:PPA1645.
- N-Acetyl-beta-D-glucosamine + Protein N-pros-phosphohistidine ⇌ N-Acetyl-D-glucosamine 6-phosphate + Protein histidine in the cytosol. Protein-N(pai)-phosphohistidine:sugar N(pai)-phosphotransferase (EC 2.7.1.69), encoded by pad:TIIST44_11095 or pad:TIIST44_11105 or pad:TIIST44_11090.
- 2-acetamido-3-O-[(1R)-1-carboxylatoethyl]-2-deoxy-6-O-phosphonato-beta-D-glucopyranose + H2O ⇌ D-Lactate + N-Acetyl-D-glucosamine 6-phosphate in the cytosol. N-Acetylmuramate 6-Phosphate Hydro-Lyase (N-Acetyl-D-Glucosamine 6-Phosphate Forming) (EC 4.2.1.126), encoded by pac:PPA1141.
- N-Acetyl-D-glucosamine 6-phosphate ⇌ N-Acetylmannosamine 6-phosphate in the cytosol. N-Acetyl-D-glucosamine 6-phosphate 2-epimerase (EC 5.1.3.9), encoded by pad:TIIST44_02765 or pra:PALO_09070.
- N-Acetylmuramate + Protein N-pros-phosphohistidine ⇌ 2-acetamido-3-O-[(1R)-1-carboxylatoethyl]-2-deoxy-6-O-phosphonato-beta-D-glucopyranose + Protein histidine in the cytosol. Protein-N(pai)-phosphohistidine:sugar N(pai)-phosphotransferase (EC 2.7.1.69), encoded by pac:PPA0293 or pad:TIIST44_11085.
- H2O → alpha-L-Arabinose in the cytosol. alpha-L-arabinan arabinofuranohydrolase (EC 3.2.1.55), encoded by pac:PPA2308.
- H2O → beta-D-Glucosamine in the cytosol. beta-D-glucosaminide glucosaminohydrolase (EC 3.2.1.165), encoded by cbae:COR50_19985.
- H2O ⇌ N-Acetyl-D-glucosaminide in the cytosol. [1,4-(N-Acetyl-beta-D-glucosaminyl)]n glycanohydrolase (EC 3.2.1.14), encoded by psac:PSM36_0440 or roc:HF520_08005.
- H2O → N-Acetyl-beta-D-glucosamine in the cytosol. [1,4-(N-Acetyl-beta-D-glucosaminyl)]n glycanohydrolase (EC 3.2.1.14), encoded by psac:PSM36_0440 or roc:HF520_08005.
- UDP-L-Ara4O + L-Glutamate ⇌ UDP-L-Ara4N + 2-Oxoglutarate in the cytosol. rxn07474 (EC 2.6.1.87, 2.6.1.92), encoded by drs:DEHRE_13200.

Genes: pfre:RM25_0434, cacn:RN83_06085, sgd:ELQ87_21365, pad:TIIST44_07175, pac:PPA0922, pad:TIIST44_07430, pad:TIIST44_01915, pad:TIIST44_04955, psei:GCE65_03260, air:NCTC12972_01684, gdj:Gdia_1396, arac:E0W69_018990, stv:V470_10735, pac:PPA1820, pad:TIIST44_03565, pac:PPA1645, pac:PPA0293, pad:TIIST44_11085, pad:TIIST44_05395, pac:PPA1141, pac:PPA2308, cbae:COR50_19985, pad:TIIST44_05380, pad:TIIST44_11095, pad:TIIST44_11105, pad:TIIST44_11090, bcr:BCAH187_A1959, btk:BT9727_1808, pad:TIIST44_02765, pra:PALO_09070, pad:TIIST44_02255, psac:PSM36_0440, roc:HF520_08005, pad:TIIST44_08485, pac:PPA0476, pac:PPA1801, drs:DEHRE_13200

Subsystem: Amino sugar and nucleotide sugar metabolism